One subsystem of AAA027L06Balanced (celawson87/reverseEcology), a genome-scale metabolic model of an organism or community that the file does not name: 6 reactions and 3 genes.

1. 2-Phospho-4-(cytidine 5'-diphospho)-2-C-methyl-D-erythritol, EC 4.6.1.12
   2-phospho-4--cytidine5-diphospho-2-C-methyl-D-erythritol ⇌ 2-C-methyl-D-erythritol2-4-cyclodiphosphate + CMP  (cytoplasm)
   Genes: kb|g.236160.CDS.977

2. 1-Deoxy-D-xylulose-5-phosphate isomeroreductase, EC 1.1.1.267
   NADP + 2-C-methyl-D-erythritol4-phosphate ⇌ H+ + NADPH + 1-deoxy-D-xylulose5-phosphate  (cytoplasm)
   Genes: kb|g.236160.CDS.353

3. isopentenyl-diphosphate:NAD(P)+ oxidoreductase, EC 1.17.1.2
   H+ + NADPH + 1-Hydroxy-2-methyl-2-butenyl 4-diphosphate → H2O + NADP + Isopentenyldiphosphate  (cytoplasm)
   Genes: kb|g.236160.CDS.1075

4. dimethyallyl diphosphate:NADP+ oxidoreductase, EC 1.17.1.2
   H2O + NADP + DMAPP → H+ + NADPH + 1-Hydroxy-2-methyl-2-butenyl 4-diphosphate  (cytoplasm)
   Genes: kb|g.236160.CDS.1075

5. 1-hydroxy-2-methyl-2-(E)-butenyl 4-diphosphate reductase (ipdp), EC 1.17.1.2
   H+ + NADH + 1-Hydroxy-2-methyl-2-butenyl 4-diphosphate → H2O + NAD + Isopentenyldiphosphate  (cytoplasm)
   Genes: kb|g.236160.CDS.1075

6. 1-hydroxy-2-methyl-2-(E)-butenyl 4-diphosphate reductase (dmpp), EC 1.17.1.2
   H+ + NADH + 1-Hydroxy-2-methyl-2-butenyl 4-diphosphate → H2O + NAD + DMAPP  (cytoplasm)
   Genes: kb|g.236160.CDS.1075

Subsystem: polyprenyl synthesis|Nonmevalonate Branch of Isoprenoid Biosynthesis|Isoprenoid Biosynthesis